PR_SR_Cellulose (itsamit/BovineGut): Galactose metabolism
Organism: an organism or community that the file does not name
35 reactions and 41 genes.
The model file names no subsystems; reactions are grouped by the subsystem or pathway that their identifiers have in BiGG, VMH, KEGG or MetaCyc, so a group may be only a fragment of its pathway.

1. 3 O alpha D Galactosyl 1D myo inositol galactohydrolase, EC 3.2.1.22
   Galactinol + H2O <-> L-Inositol + Galactose  (c0sr)
   Genes: fig|6666666.1104745.peg.213

2. Epimelibiose galactohydrolase, EC 3.2.1.22
   Epimelibiose + H2O <-> D-Mannose + Galactose  (c0sr)
   Genes: fig|6666666.1104745.peg.213

3. melibiose galactohydrolase, EC 3.2.1.22
   Melibiose + H2O <-> D-Glucose + Galactose  (c0sr)
   Genes: fig|6666666.1104745.peg.924 or fig|6666666.1104745.peg.213

4. Galactosylglycerol galactohydrolase, EC 3.2.1.22
   Galactosylglycerol + H2O <-> Glycerol + Galactose  (c0sr)
   Genes: fig|6666666.1104745.peg.213

5. ATP:D-galactose 1-phosphotransferase, EC 2.7.1.6
   ATP + Galactose <-> ADP + H+ + D-Galactose 1-phosphate  (c0sr)
   Genes: fig|6666666.1104745.peg.921

6. UTP alpha D galactose 1 phosphate uridylyltransferase, EC 2.7.7.10
   D-Galactose 1-phosphate + UTP <-> PPi + UDP-galactose  (c0sr)
   Genes: fig|6666666.1104745.peg.620 or fig|6666666.1104745.peg.919

7. UDPglucose 4-epimerase, EC 5.1.3.2
   UDP-glucose <-> UDP-galactose  (c0sr)
   Genes: fig|6666666.1104745.peg.185 or fig|6666666.1104745.peg.1821 or fig|6666666.1104745.peg.1264 or fig|6666666.1104745.peg.920 or fig|6666666.1104745.peg.1722 or fig|6666666.1104745.peg.89

8. UDP-D-galactopyranose furanomutase, EC 5.4.99.9
   UDP-galactose <-> UDP-D-galacto-1,4-furanose  (c0sr)
   Genes: fig|6666666.1104745.peg.186

9. Melibiitol galactohydrolase, EC 3.2.1.22
   Melibiitol + H2O <-> Sorbitol + Galactose  (c0sr)
   Genes: fig|6666666.1104745.peg.213

10. D-Galactose 6-phosphate ketol-isomerase, EC 5.3.1.26
   6-Phospho-D-galactose <-> D-Tagatose 6-phosphate  (c0sr)
   Genes: fig|6666666.1104745.peg.1989

11. ATP:D-tagatose-6-phosphate 1-phosphotransferase, EC 2.7.1.11, 2.7.1.144, 2.7.1.56
   D-Tagatose 6-phosphate + ATP <-> D-Tagatose 1,6-biphosphate + ADP + H+  (c0sr)
   Genes: ((fig|6666666.1104745.peg.1923) and unknown gene) or fig|6666666.1104745.peg.2114 or fig|6666666.1104745.peg.1964 or fig|6666666.1104745.peg.921

12. D tagatose 1 6 bisphosphate D glyceraldehyde 3 phosphate lyase glycerone phosphate forming, EC 4.1.2.40
   D-Tagatose 1,6-biphosphate <-> Glycerone-phosphate + Glyceraldehyde3-phosphate  (c0sr)
   Genes: fig|6666666.1104745.peg.298

13. 2 dehydro 3 deoxy D galactonate 6 phosphate D glyceraldehyde 3 phosphate lyase pyruvate forming, EC 4.1.2.21, 4.1.2.55
   2-Dehydro-3-deoxy-D-galactonate 6-phosphate <-> Pyruvate + Glyceraldehyde3-phosphate  (c0sr)
   Genes: fig|6666666.1104745.peg.1994 or fig|6666666.1104745.peg.1171

14. Galactitol-1-phosphate:NAD oxidoreductase, EC 1.1.1.-, 1.1.1.251
   NAD + Galactitol 1-phosphate <-> NADH + H+ + D-Tagatose 6-phosphate  (c0sr)
   Genes: fig|6666666.1104745.peg.192 or fig|6666666.1104745.peg.226 or fig|6666666.1104745.peg.226 or fig|6666666.1104745.peg.192

15. a-galactosidase (stachyose), EC 3.2.1.22
   Stachyose + H2O -> Galactose + Melitose  (c0sr)
   Genes: fig|6666666.1104745.peg.924 or fig|6666666.1104745.peg.213

16. Raffinose galactohydrolase, EC 3.2.1.22
   Melitose + H2O -> Sucrose + Galactose  (c0sr)
   Genes: fig|6666666.1104745.peg.924 or fig|6666666.1104745.peg.213

17. Raffinose fructohydrolase, EC 3.2.1.26
   H2O + Melitose -> D-Fructose + Melibiose  (c0sr)
   Genes: fig|6666666.1104745.peg.216

18. rxn03838, EC 3.2.1.22
   Manninotriose + H2O -> Galactose + Melibiose  (c0sr)
   Genes: fig|6666666.1104745.peg.924 or fig|6666666.1104745.peg.213

19. Stachyose fructohydrolase, EC 3.2.1.26
   Stachyose + H2O <-> D-Fructose + Manninotriose  (c0pr)
   Genes: fig|6666666.670881.peg.2873

20. rxn03838, EC 3.2.1.22
   H2O + Manninotriose -> Galactose + Melibiose  (c0pr)
   Genes: fig|6666666.670881.peg.2632

21. melibiose galactohydrolase, EC 3.2.1.22
   Melibiose + H2O <-> D-Glucose + Galactose  (c0pr)
   Genes: fig|6666666.670881.peg.2632

22. ATP:D-galactose 1-phosphotransferase, EC 2.7.1.6
   ATP + Galactose <-> D-Galactose 1-phosphate + ADP + H+  (c0pr)
   Genes: fig|6666666.670881.peg.1624 or fig|6666666.670881.peg.431

23. UDPglucose 4-epimerase, EC 5.1.3.2
   UDP-glucose <-> UDP-galactose  (c0pr)
   Genes: fig|6666666.670881.peg.882 or fig|6666666.670881.peg.457 or fig|6666666.670881.peg.459 or fig|6666666.670881.peg.1850

24. UDP-D-galactopyranose furanomutase, EC 5.4.99.9
   UDP-galactose <-> UDP-D-galacto-1,4-furanose  (c0pr)
   Genes: fig|6666666.670881.peg.1605

25. a-galactosidase (stachyose), EC 3.2.1.22
   H2O + Stachyose -> Galactose + Melitose  (c0pr)
   Genes: fig|6666666.670881.peg.2632

26. Raffinose galactohydrolase, EC 3.2.1.22
   Melitose + H2O -> Sucrose + Galactose  (c0pr)
   Genes: fig|6666666.670881.peg.2632

27. sucrose glucohydrolase, EC 3.2.1.10, 3.2.1.20, 3.2.1.48
   Sucrose + H2O -> D-Glucose + D-Fructose  (c0pr)
   Genes: fig|6666666.670881.peg.2292 or fig|6666666.670881.peg.2904 or fig|6666666.670881.peg.1232 or fig|6666666.670881.peg.1230

28. Raffinose fructohydrolase, EC 3.2.1.26
   H2O + Melitose -> D-Fructose + Melibiose  (c0pr)
   Genes: fig|6666666.670881.peg.2873

29. Lactose 6-phosphate 6-phosphogalactohydrolase, EC 3.2.1.85
   Lactose-6-phosphate + H2O -> beta-D-Glucose + 6-Phospho-D-galactose  (c0pr)
   Genes: fig|6666666.670881.peg.2797

30. D-Galactose 6-phosphate ketol-isomerase, EC 5.3.1.26
   6-Phospho-D-galactose <-> D-Tagatose 6-phosphate  (c0pr)
   Genes: fig|6666666.670881.peg.426

31. UTP:D-Tagatose 6-phosphate 1-phosphotransferase, EC 2.7.1.11
   UTP + D-Tagatose 6-phosphate <-> D-Tagatose 1,6-biphosphate + UDP + H+  (c0pr)
   Genes: fig|6666666.670881.peg.2978 or fig|6666666.670881.peg.2977

32. CTP:D-Tagatose 6-phosphate 1-phosphotransferase, EC 2.7.1.11
   CTP + D-Tagatose 6-phosphate <-> H+ + CDP + D-Tagatose 1,6-biphosphate  (c0pr)
   Genes: fig|6666666.670881.peg.2977 or fig|6666666.670881.peg.2978

33. ATP:D-tagatose-6-phosphate 1-phosphotransferase, EC 2.7.1.11, 2.7.1.144, 2.7.1.56
   ATP + D-Tagatose 6-phosphate <-> ADP + H+ + D-Tagatose 1,6-biphosphate  (c0pr)
   Genes: fig|6666666.670881.peg.1269 or fig|6666666.670881.peg.2977 or fig|6666666.670881.peg.2978 or fig|6666666.670881.peg.1624 or fig|6666666.670881.peg.431

34. ITP:D-Tagatose 6-phosphate 1-phosphotransferase, EC 2.7.1.11
   ITP + D-Tagatose 6-phosphate <-> H+ + IDP + D-Tagatose 1,6-biphosphate  (c0pr)
   Genes: fig|6666666.670881.peg.2977 or fig|6666666.670881.peg.2978

35. 2 dehydro 3 deoxy D galactonate 6 phosphate D glyceraldehyde 3 phosphate lyase pyruvate forming, EC 4.1.2.21, 4.1.2.55
   2-Dehydro-3-deoxy-D-galactonate 6-phosphate <-> Pyruvate + Glyceraldehyde3-phosphate  (c0pr)
   Genes: fig|6666666.670881.peg.1355

Genes: fig|6666666.1104745.peg.213, fig|6666666.1104745.peg.1923, fig|6666666.1104745.peg.2114, fig|6666666.1104745.peg.1964, fig|6666666.1104745.peg.921, fig|6666666.1104745.peg.185, fig|6666666.1104745.peg.1821, fig|6666666.1104745.peg.1264, fig|6666666.1104745.peg.920, fig|6666666.1104745.peg.1722, fig|6666666.1104745.peg.89, fig|6666666.1104745.peg.298, fig|6666666.1104745.peg.186, fig|6666666.1104745.peg.1989, fig|6666666.1104745.peg.924, fig|6666666.1104745.peg.192, fig|6666666.1104745.peg.226, fig|6666666.1104745.peg.620, fig|6666666.1104745.peg.919, fig|6666666.1104745.peg.216, fig|6666666.1104745.peg.1994, fig|6666666.1104745.peg.1171, fig|6666666.670881.peg.2978, fig|6666666.670881.peg.2977, fig|6666666.670881.peg.2873, fig|6666666.670881.peg.1269, fig|6666666.670881.peg.1624, fig|6666666.670881.peg.431, fig|6666666.670881.peg.882, fig|6666666.670881.peg.457, fig|6666666.670881.peg.459, fig|6666666.670881.peg.1850, fig|6666666.670881.peg.2292, fig|6666666.670881.peg.2904, fig|6666666.670881.peg.1232, fig|6666666.670881.peg.1230, fig|6666666.670881.peg.1605, fig|6666666.670881.peg.426, fig|6666666.670881.peg.2632, fig|6666666.670881.peg.2797, fig|6666666.670881.peg.1355